# Bacterial secretion system - Brucella suis bv. 2 PT09143
KEGG pathway bsup03070
Organism: Brucella suis bv. 2 PT09143 (Prokaryotes > Bacteria > Alphaproteobacteria > Brucella)
The steps and any description are KEGG's general ones. This genome's genes are matched to them by orthology.
Class: Environmental Information Processing > Membrane transport

## Genes
BSPT1_I0770: Type I secretion outer membrane protein, TolC precursor [K12340]
BSPT1_I0827: Protein-export membrane protein SecD / Protein-export membrane protein SecF [K12257]
secD (BSPT1_I0377): Protein-export membrane protein SecD / Protein-export membrane protein SecF [K12257]
BSPT1_I0456: Preprotein translocase subunit SecE [K03073]
secG (BSPT1_I0572): Preprotein translocase subunit SecG [K03075]
secY (BSPT1_I0492): Preprotein translocase secY subunit [K03076]
BSPT1_I0828: Preprotein translocase subunit YajC [K03210]
BSPT1_II0976: Inner membrane protein translocase component YidC, long form [K03217]
secA (BSPT1_I1762): Protein export cytoplasm protein SecA ATPase RNA helicase [K03070; EC 7.4.2.8]
ftsY (BSPT1_I1751): Signal recognition particle receptor protein FtsY (alpha subunit) [K03110]
BSPT1_I1886: Protein export cytoplasm chaperone protein (SecB, maintains protein to be exported in unfolded state) [K03071]
ffh (BSPT1_II1258): Signal recognition particle, subunit Ffh SRP54 [K03106; EC 3.6.5.4]
BSPT1_I0838: Twin-arginine translocation protein TatA [K03116]
BSPT1_I0837: Twin-arginine translocation protein TatB [K03117]
BSPT1_I0836: Twin-arginine translocation protein TatC [K03118]
BSPT1_II0036: Bores hole in peptidoglycan layer allowing type IV secretion complex assembly to occur (VirB1) [K03194]
BSPT1_II0035: Major pilus subunit of type IV secretion complex (VirB2) [K03197]
BSPT1_II0034: Inner membrane protein forms channel for type IV secretion of T-DNA complex (VirB3) [K03198]
BSPT1_II0032: Minor pilin of type IV secretion complex (VirB5) [K03200]
BSPT1_II0029: Forms the bulk of type IV secretion complex that spans outer membrane and periplasm (VirB9) [K03204]
BSPT1_II0031: Inner membrane protein of type IV secretion of T-DNA complex, VirB6 [K03201]
BSPT1_II0030: Inner membrane protein forms channel for type IV secretion of T-DNA complex, VirB8 [K03203]
virB10 (BSPT1_II0028): Inner membrane protein forms channel for type IV secretion of T-DNA complex (VirB10) [K03195]
BSPT1_II0033: ATPase provides energy for both assembly of type IV secretion complex and secretion of T-DNA complex (VirB4) [K03199; EC 7.4.2.8]
BSPT1_II0027: ATPase required for both assembly of type IV secretion complex and secretion of T-DNA complex, VirB11 [K03196; EC 7.4.2.8]
